Model Exported from COBRA Toolbox (emilpaulitz/PCM): MetaCyc:assimilatory sulfate reduction IV
Organism: an organism or community that the file does not name
3 reactions and 7 genes.

1. ATP sulfurylase (ATPSL_h), EC 2.7.7.4
   Adenosine 5-triphosphate + Sulfate + H+, proton → Diphosphate, Pyrophosphate + Adenosine 5-phosphosulfate  (chloroplast)
   Genes: ATIshikawa_3G32050 or ATIshikawa_4G22040 or ATIshikawa_5G42860

2. ATP:adenylylsulfate 3'-phosphotransferase (R00509), EC 2.7.1.25
   Adenosine 5-triphosphate + 3 H+, proton + Adenosine 5-phosphosulfate → Adenosine 5-diphosphate + 3'-Phosphoadenylyl sulfate  (chloroplast)
   Genes: At2g14750 or At4g39940 or At5g67520
   Note: Imported from aragem model, gpr from Uniprot

3. SO3 reductase (SO3R_h), EC 1.8.7.1
   7 H+, proton + Sulfite + 6 Reduced ferredoxin → 3 H2O, water + 6 Oxidized ferredoxin + Hydrosulfide  (chloroplast)
   Genes: ATIshikawa_5G13380